One subsystem of 1437453.6 (emmamglass/ProbioticsAndWomensHealth), a genome-scale metabolic model of Streptomyces leeuwenhoekii: 5 reactions and 5 genes.
The model file names no subsystems; reactions are grouped by the subsystem or pathway that their identifiers have in BiGG, VMH, KEGG or MetaCyc, so a group may be only a fragment of its pathway.
Identifiers like aoi:AORI_1499 are KEGG genes, often of other species, which seem to stand in for this genome's matching genes.

1. rxn04479
   dTDP-L-vancosamine => dTDP-L-4-oxovancosamine + 2 H+  (cytosol)
   Genes: aoi:AORI_1499

2. rxn04477
   dTDP-3-amino-2,3,6-trideoxy-C-methyl-D-erythro-hexopyranos-4-ulose <=> dTDP-L-4-oxovancosamine  (cytosol)
   Genes: sle:sle_09270

3. 3,5-Dihydroxyphenylacetyl-Coa:Oxygen Oxidoreductase (3,5-Dihydroxyphenylglyoxylate-Forming), EC 1.13.11.80
   3,5-Dihydroxyphenylacetyl-CoA + O2 => 3,5-Dihydroxyphenylglyoxylate + CoA + H+  (cytosol)
   Genes: scw:TU94_04895

4. rxn04480
   Pyridoxamine phosphate + dTDP 1-ester with (6R)-5,6-dihydro-4-hydroxy-6-methyl-5-oxo-2H-pyran <=> Pyridoxal phosphate + dTDP-3-amino-2,3,6-trideoxy-D-threo-hexopyranos-4-ulose  (cytosol)
   Genes: sle:sle_09260

5. rxn04476
   dTDP-3-amino-2,3,6-trideoxy-D-threo-hexopyranos-4-ulose + S-Adenosyl-L-methionine => dTDP-3-amino-2,3,6-trideoxy-C-methyl-D-erythro-hexopyranos-4-ulose + S-Adenosyl-homocysteine + H+  (cytosol)
   Genes: ahm:TL08_05820

Subsystem: Biosynthesis of vancomycin group antibiotics